E_rectale_ATCC33656 (cumbof/muODE): SO4ASSIM-PWY2
Organism: an organism or community that the file does not name
4 reactions and 2 genes.

1. ATP:sulfate adenylyltransferase (rxn00379_c0), EC 2.7.7.4
   ATP + Sulfate ⇌ PPi + APS  (cytosol)
   Genes: NC_012781_1_2184 and NC_012781_1_2185
   KEGG R00529; MetaNetX MNXR104240

2. ATP:adenylylsulfate 3'-phosphotransferase (rxn00361_c0), EC 2.7.1.25
   ATP + APS → H+ + ADP + 3-phosphoadenylylsulfate  (cytosol)
   Genes: NC_012781_1_2184
   KEGG R00509; MetaNetX MNXR95159

3. ATP:selenate adenylyltransferase (rxn03373_c0), EC 2.7.7.4
   ATP + Selenate → PPi + H+ + Adenylylselenate  (cytosol)
   Genes: NC_012781_1_2184 and NC_012781_1_2185
   KEGG R04929; MetaNetX MNXR109227

4. ATP:adenylylsulfate 3'-phosphotransferase (rxn03372_c0), EC 2.7.1.25
   ATP + Adenylylselenate → H+ + ADP + 3'-Phosphoadenylylselenate  (cytosol)
   Genes: NC_012781_1_2184
   KEGG R04928; MetaNetX MNXR109226

Genes: NC_012781_1_2184, NC_012781_1_2185